Nitrogen cycle - Spiribacter curvatus
KEGG pathway spiu01310
Organism: Spiribacter curvatus (Prokaryotes > Bacteria > other Gammaproteobacteria > Spiribacter)
The steps and any description are KEGG's general ones. This genome's genes are matched to them by orthology.
Class: Pathway map

Reactions:
* Nitrite => Ammonia. Ammonia + 2 H2O + 6 Oxidized ferredoxin <=> Nitrite + 6 Reduced ferredoxin + 6 H+ (R00790, EC 1.7.7.1). Catalysed by ferredoxin-nitrite reductase: SPICUR_05360.
